AGORA 1.03 Vibrio furnissii NCTC 11218: Glycerophospholipid metabolism (part 2 of 2)
Organism: Vibrio furnissii NCTC 11218
182 reactions and 28 genes.

- CDP-1,2-dianteisoheptadecanoylglycerol (14-methyl-hexadecanoyl, anteiso-C17) + L-serine -> CMP + H+ + Phosphatidylserine (14-methyl-hexadecanoyl, anteiso-C17) in the cytosol. anteisoheptadecanoyl-CDPdiacylglycerol-serine O-phosphatidyltransferase, encoded by g.3645.peg.3065.
- H+ + Phosphatidylserine (14-methyl-hexadecanoyl, anteiso-C17) -> CO2 + Phosphatidylethanolamine (14-methyl-hexadecanoyl, anteiso-C17) in the cytosol. anteisoheptadecanoyl-phosphatidylserine decarboxylase, encoded by g.3645.peg.1431.
- Glycerol 3-phosphate + H+ + fa1coa,Iso-C14:0 CoA Isotetradecanoyl-CoA -> 1-isotetradecanoyl-sn-glycerol 3-phosphate (12-methyl-tridecanoyl, iso-C14) + CoA in the cytosol. isotetradecanoyl-glycerol-3-phosphate O-acyltransferase, encoded by g.3645.peg.3498 or (g.3645.peg.2081 and g.3645.peg.768).
- 1-isotetradecanoyl-sn-glycerol 3-phosphate (12-methyl-tridecanoyl, iso-C14) + fa1coa,Iso-C14:0 CoA Isotetradecanoyl-CoA -> CoA + H+ + 1,2-diisotetradecanoyl-sn-glycerol 3-phosphate (12-methyl-tridecanoyl, iso-C14) in the cytosol. isotetradecanoyl-1-acylglycerol-3-phosphate O-acyltransferase, encoded by g.3645.peg.1820 or g.3645.peg.290 or g.3645.peg.4112 or g.3645.peg.1176.
- CTP + H+ + 1,2-diisotetradecanoyl-sn-glycerol 3-phosphate (12-methyl-tridecanoyl, iso-C14) -> CDP-1,2-diisotetradecanoylglycerol (12-methyl-tridecanoyl, iso-C14) + Diphosphate in the cytosol. isotetradecanoyl-phosphatidate cytidylyltransferase, encoded by g.3645.peg.413 or g.3645.peg.1293.
- CDP-1,2-diisotetradecanoylglycerol (12-methyl-tridecanoyl, iso-C14) + Glycerol 3-phosphate -> CMP + H+ + Phosphatidylglycerophosphate (12-methyltridecanoyl, iso-C14) in the cytosol. isotetradecanoyl-CDPdiacylglycerolsn-glycerol-3-phosphate 3-phosphatidyltransferase, encoded by g.3645.peg.1844 or g.3645.peg.1942.
- H2O + Phosphatidylglycerophosphate (12-methyltridecanoyl, iso-C14) -> Phosphatidylglycerol (12-methyltridecanoyl, iso-C14) + phosphate in the cytosol. isotetradecanoyl-Phosphatidylglycerophosphate phosphohydrolase, encoded by g.3645.peg.345.
- CDP-1,2-diisotetradecanoylglycerol (12-methyl-tridecanoyl, iso-C14) + L-serine -> CMP + H+ + Phosphatidylserine (12-methyl-tridecanoyl, iso-C14) in the cytosol. isotetradecanoyl-CDPdiacylglycerol-serine O-phosphatidyltransferase, encoded by g.3645.peg.3065.
- H+ + Phosphatidylserine (12-methyl-tridecanoyl, iso-C14) -> CO2 + Phosphatidylethanolamine (12-methyl-tridecanoyl, iso-C14) in the cytosol. isotetradecanoyl-phosphatidylserine decarboxylase, encoded by g.3645.peg.1431.
- Glycerol 3-phosphate + H+ + fa3coa,Iso-C15:0 CoA Isopentadecanoyl-CoA -> 1-isopentadecanoyl-sn-glycerol 3-phosphate (13-methyl-tetradecanoyl, iso-C15) + CoA in the cytosol. isopentadecanoyl-glycerol-3-phosphate O-acyltransferase, encoded by g.3645.peg.3498 or (g.3645.peg.768 and g.3645.peg.2081).
- 1-isopentadecanoyl-sn-glycerol 3-phosphate (13-methyl-tetradecanoyl, iso-C15) + fa3coa,Iso-C15:0 CoA Isopentadecanoyl-CoA -> CoA + H+ + 1,2-diisopentadecanoyl-sn-glycerol 3-phosphate (13-methyl-tetradecanoyl, iso-C15) in the cytosol. isopentadecanoyl-1-acylglycerol-3-phosphate O-acyltransferase, encoded by g.3645.peg.4112 or g.3645.peg.1176 or g.3645.peg.1820 or g.3645.peg.290.
- CTP + H+ + 1,2-diisopentadecanoyl-sn-glycerol 3-phosphate (13-methyl-tetradecanoyl, iso-C15) -> CDP-1,2-diisopentadecanoylglycerol (13-methyl-tetradecanoyl, iso-C15) + Diphosphate in the cytosol. isopentadecanoyl-phosphatidate cytidylyltransferase, encoded by g.3645.peg.1293 or g.3645.peg.413.
- CDP-1,2-diisopentadecanoylglycerol (13-methyl-tetradecanoyl, iso-C15) + Glycerol 3-phosphate -> CMP + H+ + Phosphatidylglycerophosphate (13-methyltetradecanoyl, iso-C15) in the cytosol. isopentadecanoyl-CDPdiacylglycerolsn-glycerol-3-phosphate 3-phosphatidyltransferase, encoded by g.3645.peg.1844 or g.3645.peg.1942.
- H2O + Phosphatidylglycerophosphate (13-methyltetradecanoyl, iso-C15) -> Phosphatidylglycerol (13-methyltetradecanoyl, iso-C15) + phosphate in the cytosol. isopentadecanoyl-Phosphatidylglycerophosphate phosphohydrolase, encoded by g.3645.peg.345.
- CDP-1,2-diisopentadecanoylglycerol (13-methyl-tetradecanoyl, iso-C15) + L-serine -> CMP + H+ + Phosphatidylserine (13-methyl-tetradecanoyl, iso-C15) in the cytosol. isopentadecanoyl-CDPdiacylglycerol-serine O-phosphatidyltransferase, encoded by g.3645.peg.3065.
- H+ + Phosphatidylserine (13-methyl-tetradecanoyl, iso-C15) -> CO2 + Phosphatidylethanolamine (13-methyl-tetradecanoyl, iso-C15) in the cytosol. isopentadecanoyl-phosphatidylserine decarboxylase, encoded by g.3645.peg.1431.
- Glycerol 3-phosphate + H+ + fa6coa,Iso-C16:0 CoA Isohexadecanoyl-CoA -> 1-isohexadecanoyl-sn-glycerol 3-phosphate (14-methyl-pentadecanoyl, iso-C16) + CoA in the cytosol. isohexadecanoyl-glycerol-3-phosphate O-acyltransferase, encoded by g.3645.peg.3498 or (g.3645.peg.2081 and g.3645.peg.768).
- 1-isohexadecanoyl-sn-glycerol 3-phosphate (14-methyl-pentadecanoyl, iso-C16) + fa6coa,Iso-C16:0 CoA Isohexadecanoyl-CoA -> CoA + H+ + 1,2-diisohexadecanoyl-sn-glycerol 3-phosphate (14-methyl-pentadecanoyl, iso-C16) in the cytosol. isohexadecanoyl-1-acylglycerol-3-phosphate O-acyltransferase, encoded by g.3645.peg.1820 or g.3645.peg.290 or g.3645.peg.4112 or g.3645.peg.1176.
- CTP + H+ + 1,2-diisohexadecanoyl-sn-glycerol 3-phosphate (14-methyl-pentadecanoyl, iso-C16) -> CDP-1,2-diisohexadecanoylglycerol (14-methyl-pentadecanoyl, iso-C16) + Diphosphate in the cytosol. isohexadecanoyl-phosphatidate cytidylyltransferase, encoded by g.3645.peg.413 or g.3645.peg.1293.
- CDP-1,2-diisohexadecanoylglycerol (14-methyl-pentadecanoyl, iso-C16) + Glycerol 3-phosphate -> CMP + H+ + Phosphatidylglycerophosphate (14-methylpentadecanoyl, iso-C16) in the cytosol. isohexadecanoyl-CDPdiacylglycerolsn-glycerol-3-phosphate 3-phosphatidyltransferase, encoded by g.3645.peg.1942 or g.3645.peg.1844.
- H2O + Phosphatidylglycerophosphate (14-methylpentadecanoyl, iso-C16) -> Phosphatidylglycerol (14-methylpentadecanoyl, iso-C16) + phosphate in the cytosol. isohexadecanoyl-Phosphatidylglycerophosphate phosphohydrolase, encoded by g.3645.peg.345.
- CDP-1,2-diisohexadecanoylglycerol (14-methyl-pentadecanoyl, iso-C16) + L-serine -> CMP + H+ + Phosphatidylserine (14-methyl-pentadecanoyl, iso-C16) in the cytosol. isohexadecanoyl-CDPdiacylglycerol-serine O-phosphatidyltransferase, encoded by g.3645.peg.3065.
- H+ + Phosphatidylserine (14-methyl-pentadecanoyl, iso-C16) -> CO2 + Phosphatidylethanolamine (14-methyl-pentadecanoyl, iso-C16) in the cytosol. isohexadecanoyl-phosphatidylserine decarboxylase, encoded by g.3645.peg.1431.
- Glycerol 3-phosphate + fa11coa, Iso-C17:0 CoA Isoheptadecanoyl-CoA -> 1-isoheptadecanoyl-sn-glycerol 3-phosphate (15-methyl-hexadecanoyl, iso-C17) + CoA in the cytosol. isoheptadecanoyl-glycerol-3-phosphate O-acyltransferase, encoded by g.3645.peg.3498 or (g.3645.peg.2081 and g.3645.peg.768).
- 1-isoheptadecanoyl-sn-glycerol 3-phosphate (15-methyl-hexadecanoyl, iso-C17) + fa11coa, Iso-C17:0 CoA Isoheptadecanoyl-CoA -> CoA + 1,2-diisoheptadecanoyl-sn-glycerol 3-phosphate (15-methyl-hexadecanoyl, iso-C17) in the cytosol. isoheptadecanoyl-1-acylglycerol-3-phosphate O-acyltransferase, encoded by g.3645.peg.290 or g.3645.peg.1820 or g.3645.peg.1176 or g.3645.peg.4112.
- CTP + H+ + 1,2-diisoheptadecanoyl-sn-glycerol 3-phosphate (15-methyl-hexadecanoyl, iso-C17) -> CDP-1,2-diisoheptadecanoylglycerol (15-methyl-hexadecanoyl, iso-C17) + Diphosphate in the cytosol. isoheptadecanoyl-phosphatidate cytidylyltransferase, encoded by g.3645.peg.1293 or g.3645.peg.413.
- CDP-1,2-diisoheptadecanoylglycerol (15-methyl-hexadecanoyl, iso-C17) + Glycerol 3-phosphate -> CMP + H+ + Phosphatidylglycerophosphate (15-methyl-hexadecanoyl, iso-C17) in the cytosol. isoheptadecanoyl-CDPdiacylglycerolsn-glycerol-3-phosphate 3-phosphatidyltransferase, encoded by g.3645.peg.1942 or g.3645.peg.1844.
- H2O + Phosphatidylglycerophosphate (15-methyl-hexadecanoyl, iso-C17) -> Phosphatidylglycerol (15-methyl-hexadecanoyl, iso-C17) + phosphate in the cytosol. isoheptadecanoyl-Phosphatidylglycerophosphate phosphohydrolase, encoded by g.3645.peg.345.
- CDP-1,2-diisoheptadecanoylglycerol (15-methyl-hexadecanoyl, iso-C17) + L-serine -> CMP + H+ + Phosphatidylserine (15-methyl-hexadecanoyl, iso-C17) in the cytosol. isoheptadecanoyl-CDPdiacylglycerol-serine O-phosphatidyltransferase, encoded by g.3645.peg.3065.
- H+ + Phosphatidylserine (15-methyl-hexadecanoyl, iso-C17) -> CO2 + Phosphatidylethanolamine (15-methyl-hexadecanoyl, iso-C17) in the cytosol. isoheptadecanoyl-phosphatidylserine decarboxylase, encoded by g.3645.peg.1431.
- Glycerol 3-phosphate + NAD+ <-> Dihydroxyacetone phosphate + H+ + NADH in the cytosol. Glycerol-3-Phosphate Dehydrogenase (NAD) (EC 1.1.1.8, 1.1.1.94), encoded by g.3645.peg.4133 or g.3645.peg.4133.
- Glycerol 3-phosphate + NADP+ <-> Dihydroxyacetone phosphate + H+ + NADPH in the cytosol. glycerol-3-phosphate dehydrogenase (NADP) (EC 1.1.1.94), encoded by g.3645.peg.4133 or g.3645.peg.4133.
- Glycerol 3-phosphate + Ubiquinone-8 -> Dihydroxyacetone phosphate + Ubiquinol-8 in the cytosol. glycerol-3-phosphate dehydrogenase (ubiquinone-8), encoded by g.3645.peg.2422 or (g.3645.peg.2768 and g.3645.peg.2036).
- Glycerol 3-phosphate + Menaquinone 8 -> Dihydroxyacetone phosphate + Menaquinol 8 in the cytosol. glycerol-3-phosphate dehydrogenase (menaquinone-8), encoded by g.3645.peg.2422 or (g.3645.peg.2036 and g.3645.peg.2768).
- 2-Demethylmenaquinone 8 + Glycerol 3-phosphate -> 2-Demethylmenaquinol 8 + Dihydroxyacetone phosphate in the cytosol. glycerol-3-phosphate dehydrogenase (demethylmenaquinone-8) (EC 1.1.99.5), encoded by g.3645.peg.2422 or (g.3645.peg.2768 and g.3645.peg.2036).
- FAD + Glycerol 3-phosphate -> Dihydroxyacetone phosphate + FADH2 in the cytosol. glycerol 3 phosphate dehydrogenase FAD irreversible, encoded by g.3645.peg.2768 or g.3645.peg.2422 or g.3645.peg.2036.
- CDP-1,2-ditetradecanoylglycerol + L-serine -> CMP + H+ + phosphatidylserine (ditetradecanoyl, n-C14:0) in the cytosol. Phosphatidylserine syntase (n-C14:0), encoded by g.3645.peg.3065.
- H+ + phosphatidylserine (ditetradecanoyl, n-C14:0) -> CO2 + phosphatidylethanolamine (ditetradecanoyl, n-C14:0) in the cytosol. Phosphatidylserine decarboxylase (n-C14:0), encoded by g.3645.peg.1431.
- 1,2-Diacyl-sn-glycerol (didodecanoyl, n-C12:0) + ATP -> ADP + H+ + 1,2-didodecanoyl-sn-glycerol 3-phosphate in the cytosol. diacylglycerol kinase (n-C12:0), encoded by g.3645.peg.3096 or g.3645.peg.971.
- 1,2-Diacyl-sn-glycerol (ditetradecanoyl, n-C14:0) + ATP -> ADP + H+ + 1,2-ditetradecanoyl-sn-glycerol 3-phosphate in the cytosol. diacylglycerol kinase (n-C14:0), encoded by g.3645.peg.971 or g.3645.peg.3096.
- 1,2-Diacyl-sn-glycerol (ditetradec-7-enoyl, n-C14:1) + ATP -> ADP + H+ + 1,2-ditetradec-7-enoyl-sn-glycerol 3-phosphate in the cytosol. diacylglycerol kinase (n-C14:1), encoded by g.3645.peg.3096 or g.3645.peg.971.
- 1,2-Diacyl-sn-glycerol (dihexadecanoyl, n-C16:0) + ATP -> ADP + H+ + 1,2-dihexadecanoyl-sn-glycerol 3-phosphate in the cytosol. diacylglycerol kinase (n-C16:0) (EC 2.7.1.107), encoded by g.3645.peg.3096 or g.3645.peg.971.
- 1,2-Diacyl-sn-glycerol (dihexadec-9-enoyl, n-C16:1) + ATP -> ADP + H+ + 1,2-dihexadec-9-enoyl-sn-glycerol 3-phosphate in the cytosol. diacylglycerol kinase (n-C16:1), encoded by g.3645.peg.3096 or g.3645.peg.971.
- 1,2-Diacyl-sn-glycerol (dioctadecanoyl, n-C18:0) + ATP -> ADP + H+ + 1,2-dioctadecanoyl-sn-glycerol 3-phosphate in the cytosol. diacylglycerol kinase (n-C18:0), encoded by g.3645.peg.3096 or g.3645.peg.971.
- 1,2-Diacyl-sn-glycerol (dioctadec-11-enoyl, n-C18:1) + ATP -> ADP + H+ + 1,2-dioctadec-11-enoyl-sn-glycerol 3-phosphate in the cytosol. diacylglycerol kinase (n-C18:1), encoded by g.3645.peg.3096 or g.3645.peg.971.
- sn-Glycero-3-phosphocholine + H2O -> Choline + Glycerol 3-phosphate + H+ in the cytosol. Glycerophosphodiester Phosphodiesterase (Glycerophosphocholine) (EC 3.1.4.2, 3.1.4.46), encoded by g.3645.peg.3654 or g.3645.peg.983.
- 1,2-Dianteisoheptadecanoyl-sn-glycerol + ATP -> ADP + H+ + 1,2-dianteisoheptadecanoyl-sn-glycerol 3-phosphate (14-methyl-hexadecanoyl, anteiso-C17) in the cytosol. anteisoheptadecanoyl-Diacylglycerol kinase, encoded by g.3645.peg.3096 or g.3645.peg.971.
- 1,2-Dianteisopentadecanoyl-sn-glycerol + ATP -> ADP + H+ + 1,2-dianteisopentadecanoyl-sn-glycerol 3-phosphate (12-methyl-tetradecanoyl, anteiso-C15) in the cytosol. anteisopentadecanoyl-Diacylglycerol kinase, encoded by g.3645.peg.971 or g.3645.peg.3096.
- 1,2-Diisoheptadecanoyl-sn-glycerol + ATP -> ADP + H+ + 1,2-diisoheptadecanoyl-sn-glycerol 3-phosphate (15-methyl-hexadecanoyl, iso-C17) in the cytosol. isoheptadecanoyl-Diacylglycerol kinase, encoded by g.3645.peg.3096 or g.3645.peg.971.
- 1,2-Diisohexadecanoyl-sn-glycerol + ATP -> ADP + H+ + 1,2-diisohexadecanoyl-sn-glycerol 3-phosphate (14-methyl-pentadecanoyl, iso-C16) in the cytosol. isohexadecanoyl-Diacylglycerol kinase, encoded by g.3645.peg.3096 or g.3645.peg.971.
- 1,2-Diisopentadecanoyl-sn-glycerol + ATP -> ADP + H+ + 1,2-diisopentadecanoyl-sn-glycerol 3-phosphate (13-methyl-tetradecanoyl, iso-C15) in the cytosol. isopentadecanoyl-Diacylglycerol kinase, encoded by g.3645.peg.971 or g.3645.peg.3096.
- 1,2-Diisotetradecanoyl-sn-glycerol + ATP -> ADP + H+ + 1,2-diisotetradecanoyl-sn-glycerol 3-phosphate (12-methyl-tridecanoyl, iso-C14) in the cytosol. isotetradecanoyl-Diacylglycerol kinase, encoded by g.3645.peg.3096 or g.3645.peg.971.
- 1-Acyl-sn-glycero-3-phosphoethanolamine (n-C12:0) + H2O -> laurate + sn-Glycero-3-phosphoethanolamine + H+ in the cytosol. Lysophospholipase L1 (2-acylglycerophosphoethanolamine, n-C12:0), encoded by g.3645.peg.3291.
- sn-Glycero-3-phosphoethanolamine + H2O -> Ethanolamine + Glycerol 3-phosphate + H+ in the cytosol. Glycerophosphodiester phosphodiesterase (Glycerophosphoethanolamine) (EC 3.1.4.2, 3.1.4.46), encoded by g.3645.peg.983 or g.3645.peg.3654.
- 1-Acyl-sn-glycero-3-phosphoethanolamine (n-C14:0) + H2O -> sn-Glycero-3-phosphoethanolamine + H+ + tetradecanoate (n-C14:0) in the cytosol. Lysophospholipase L1 (2-acylglycerophosphoethanolamine, n-C14:0), encoded by g.3645.peg.3291.
- 1-Acyl-sn-glycero-3-phosphoethanolamine (n-C14:1) + H2O -> sn-Glycero-3-phosphoethanolamine + H+ + tetradecenoate (n-C14:1) in the cytosol. Lysophospholipase L1 (2-acylglycerophosphoethanolamine, n-C14:1), encoded by g.3645.peg.3291.
- 1-Acyl-sn-glycero-3-phosphoethanolamine (n-C16:0) + H2O -> sn-Glycero-3-phosphoethanolamine + H+ + Hexadecanoate (n-C16:0) in the cytosol. Lysophospholipase L1 (2-acylglycerophosphoethanolamine, n-C16:0), encoded by g.3645.peg.3291.
- 1-Acyl-sn-glycero-3-phosphoethanolamine (n-C16:1) + H2O -> sn-Glycero-3-phosphoethanolamine + H+ + Hexadecenoate (n-C16:1) in the cytosol. Lysophospholipase L1 (2-acylglycerophosphoethanolamine, n-C16:1), encoded by g.3645.peg.3291.
- 1-Acyl-sn-glycero-3-phosphoethanolamine (n-C18:0) + H2O -> sn-Glycero-3-phosphoethanolamine + H+ + octadecanoate (n-C18:0) in the cytosol. Lysophospholipase L1 (2-acylglycerophosphoethanolamine, n-C18:0), encoded by g.3645.peg.3291.
- 1-Acyl-sn-glycero-3-phosphoethanolamine (n-C18:1) + H2O -> sn-Glycero-3-phosphoethanolamine + H+ + octadecenoate (n-C18:1) in the cytosol. Lysophospholipase L1 (2-acylglycerophosphoethanolamine, n-C18:1), encoded by g.3645.peg.3291.
- 1-Acyl-sn-glycero-3-phosphoglycerol (n-C12:0) + H2O -> laurate + Glycerophosphoglycerol + H+ in the cytosol. Lysophospholipase L1 (2-acylglycerophosphoglycerol, n-C12:0), encoded by g.3645.peg.3291.
- Glycerophosphoglycerol + H2O -> Glycerol 3-phosphate + Glycerol + H+ in the cytosol. Glycerophosphodiester phosphodiesterase (Glycerophosphoglycerol) (EC 3.1.4.46), encoded by g.3645.peg.3654 or g.3645.peg.983.
- 1-Acyl-sn-glycero-3-phosphoglycerol (n-C14:0) + H2O -> Glycerophosphoglycerol + H+ + tetradecanoate (n-C14:0) in the cytosol. Lysophospholipase L1 (2-acylglycerophosphoglycerol, n-C14:0), encoded by g.3645.peg.3291.
- 1-Acyl-sn-glycero-3-phosphoglycerol (n-C14:1) + H2O -> Glycerophosphoglycerol + H+ + tetradecenoate (n-C14:1) in the cytosol. Lysophospholipase L1 (2-acylglycerophosphoglycerol, n-C14:1), encoded by g.3645.peg.3291.
- 1-Acyl-sn-glycero-3-phosphoglycerol (n-C16:0) + H2O -> Glycerophosphoglycerol + H+ + Hexadecanoate (n-C16:0) in the cytosol. Lysophospholipase L1 (2-acylglycerophosphoglycerol, n-C16:0), encoded by g.3645.peg.3291.
- 1-Acyl-sn-glycero-3-phosphoglycerol (n-C16:1) + H2O -> Glycerophosphoglycerol + H+ + Hexadecenoate (n-C16:1) in the cytosol. Lysophospholipase L1 (2-acylglycerophosphoglycerol, n-C16:1), encoded by g.3645.peg.3291.
- 1-Acyl-sn-glycero-3-phosphoglycerol (n-C18:0) + H2O -> Glycerophosphoglycerol + H+ + octadecanoate (n-C18:0) in the cytosol. Lysophospholipase L1 (2-acylglycerophosphoglycerol, n-C18:0), encoded by g.3645.peg.3291.
- 1-Acyl-sn-glycero-3-phosphoglycerol (n-C18:1) + H2O -> Glycerophosphoglycerol + H+ + octadecenoate (n-C18:1) in the cytosol. Lysophospholipase L1 (2-acylglycerophosphoglycerol, n-C18:1), encoded by g.3645.peg.3291.
- 2-dodecanoyl-sn-glycerol 3-phosphate + H2O -> laurate + Glycerol 3-phosphate + 2 H+ in the cytosol. Lysophospholipase L2 (2-acylglycerophosphotidate, n-C12:0) (EC 3.1.1.5), encoded by g.3645.peg.3291.
- 2-tetradecanoyl-sn-glycerol 3-phosphate + H2O -> Glycerol 3-phosphate + 2 H+ + tetradecanoate (n-C14:0) in the cytosol. Lysophospholipase L2 (2-acylglycerophosphotidate, n-C14:0) (EC 3.1.1.5), encoded by g.3645.peg.3291.
- 2-tetradec-7-enoyl-sn-glycerol 3-phosphate + H2O -> Glycerol 3-phosphate + 2 H+ + tetradecenoate (n-C14:1) in the cytosol. Lysophospholipase L2 (2-acylglycerophosphotidate, n-C14:1) (EC 3.1.1.5), encoded by g.3645.peg.3291.
- 2-hexadecanoyl-sn-glycerol 3-phosphate + H2O -> Glycerol 3-phosphate + 2 H+ + Hexadecanoate (n-C16:0) in the cytosol. Lysophospholipase L2 (2-acylglycerophosphotidate, n-C16:0) (EC 3.1.1.5), encoded by g.3645.peg.3291.
- 2-hexadec-9-enoyl-sn-glycerol 3-phosphate + H2O -> Glycerol 3-phosphate + 2 H+ + Hexadecenoate (n-C16:1) in the cytosol. Lysophospholipase L2 (2-acylglycerophosphotidate, n-C16:1), encoded by g.3645.peg.3291.
- 2-octadecanoyl-sn-glycerol 3-phosphate + H2O -> Glycerol 3-phosphate + 2 H+ + octadecanoate (n-C18:0) in the cytosol. Lysophospholipase L2 (2-acylglycerophosphotidate, n-C18:0) (EC 3.1.1.5), encoded by g.3645.peg.3291.
- 2-octadec-11-enoyl-sn-glycerol 3-phosphate + H2O -> Glycerol 3-phosphate + 2 H+ + octadecenoate (n-C18:1) in the cytosol. Lysophospholipase L2 (2-acylglycerophosphotidate, n-C18:1), encoded by g.3645.peg.3291.
- 2-Acyl-sn-glycero-3-phosphoethanolamine (n-C12:0) + H2O -> laurate + sn-Glycero-3-phosphoethanolamine + H+ in the cytosol. Lysophospholipase L2 (2-acylglycerophosphoethanolamine, n-C12:0), encoded by g.3645.peg.3291.
- 2-Acyl-sn-glycero-3-phosphoethanolamine (n-C14:0) + H2O -> sn-Glycero-3-phosphoethanolamine + H+ + tetradecanoate (n-C14:0) in the cytosol. Lysophospholipase L2 (2-acylglycerophosphoethanolamine, n-C14:0), encoded by g.3645.peg.3291.
- 2-Acyl-sn-glycero-3-phosphoethanolamine (n-C14:1) + H2O -> sn-Glycero-3-phosphoethanolamine + H+ + tetradecenoate (n-C14:1) in the cytosol. Lysophospholipase L2 (2-acylglycerophosphoethanolamine, n-C14:1), encoded by g.3645.peg.3291.
- 2-Acyl-sn-glycero-3-phosphoethanolamine (n-C16:0) + H2O -> sn-Glycero-3-phosphoethanolamine + H+ + Hexadecanoate (n-C16:0) in the cytosol. Lysophospholipase L2 (2-acylglycerophosphoethanolamine, n-C16:0) (EC 3.1.1.5), encoded by g.3645.peg.3291.
- 2-Acyl-sn-glycero-3-phosphoethanolamine (n-C16:1) + H2O -> sn-Glycero-3-phosphoethanolamine + H+ + Hexadecenoate (n-C16:1) in the cytosol. Lysophospholipase L2 (2-acylglycerophosphoethanolamine, n-C16:1), encoded by g.3645.peg.3291.
- 2-Acyl-sn-glycero-3-phosphoethanolamine (n-C18:0) + H2O -> sn-Glycero-3-phosphoethanolamine + H+ + octadecanoate (n-C18:0) in the cytosol. Lysophospholipase L2 (2-acylglycerophosphoethanolamine, n-C18:0) (EC 3.1.1.5), encoded by g.3645.peg.3291.
- 2-Acyl-sn-glycero-3-phosphoethanolamine (n-C18:1) + H2O -> sn-Glycero-3-phosphoethanolamine + H+ + octadecenoate (n-C18:1) in the cytosol. Lysophospholipase L2 (2-acylglycerophosphoethanolamine, n-C18:1), encoded by g.3645.peg.3291.
- 2-Acyl-sn-glycero-3-phosphoglycerol (n-C12:0) + H2O -> laurate + Glycerophosphoglycerol + H+ in the cytosol. Lysophospholipase L2 (2-acylglycerophosphoglycerol, n-C12:0), encoded by g.3645.peg.3291.
- 2-Acyl-sn-glycero-3-phosphoglycerol (n-C14:0) + H2O -> Glycerophosphoglycerol + H+ + tetradecanoate (n-C14:0) in the cytosol. Lysophospholipase L2 (2-acylglycerophosphoglycerol, n-C14:0), encoded by g.3645.peg.3291.
- 2-Acyl-sn-glycero-3-phosphoglycerol (n-C14:1) + H2O -> Glycerophosphoglycerol + H+ + tetradecenoate (n-C14:1) in the cytosol. Lysophospholipase L2 (2-acylglycerophosphoglycerol, n-C14:1), encoded by g.3645.peg.3291.
- 2-Acyl-sn-glycero-3-phosphoglycerol (n-C16:0) + H2O -> Glycerophosphoglycerol + H+ + Hexadecanoate (n-C16:0) in the cytosol. Lysophospholipase L2 (2-acylglycerophosphoglycerol, n-C16:0), encoded by g.3645.peg.3291.
- 2-Acyl-sn-glycero-3-phosphoglycerol (n-C16:1) + H2O -> Glycerophosphoglycerol + H+ + Hexadecenoate (n-C16:1) in the cytosol. Lysophospholipase L2 (2-acylglycerophosphoglycerol, n-C16:1), encoded by g.3645.peg.3291.
- 2-Acyl-sn-glycero-3-phosphoglycerol (n-C18:0) + H2O -> Glycerophosphoglycerol + H+ + octadecanoate (n-C18:0) in the cytosol. Lysophospholipase L2 (2-acylglycerophosphoglycerol, n-C18:0), encoded by g.3645.peg.3291.
- 2-Acyl-sn-glycero-3-phosphoglycerol (n-C18:1) + H2O -> Glycerophosphoglycerol + H+ + octadecenoate (n-C18:1) in the cytosol. Lysophospholipase L2 (2-acylglycerophosphoglycerol, n-C18:1), encoded by g.3645.peg.3291.
- CTP + O-phosphonatoethanaminium(1-) + H+ -> CDP-ethanolamine(1-) + Diphosphate in the cytosol. Phosphoethanolamine Cytidyltransferase (EC 2.7.7.14), encoded by g.3645.peg.2228.